A KEGG organism pathway
Organism: Enterococcus sp. CR-Ec1 (Prokaryotes > Bacteria > Bacilli > Enterococcus)
Projected from a reference pathway through KEGG orthologs, so not all of it need apply to this organism.
Only part of this genome's gene assignments is listed here.

Reactions
  Catechol => 2-Hydroxymuconate semialdehyde. Catechol + Oxygen <=> 2-Hydroxymuconate semialdehyde (R00816, EC 1.13.11.2). Catalysed by catechol 2,3-dioxygenase: CXM95_02060.
  3-Sulfocatechol => 2-Hydroxymuconate. 3-Sulfocatechol + Oxygen + H2O <=> 2-Hydroxymuconate + Sulfite (R07795, EC 1.13.11.2). Catalysed by catechol 2,3-dioxygenase: CXM95_02060.

Name of this pathway: Benzoate degradation - Enterococcus sp. CR-Ec1
KEGG pathway eni00362
Class: Metabolism > Xenobiotics biodegradation and metabolism
